A KEGG organism pathway
Organism: Amycolatopsis mediterranei RB (Prokaryotes > Bacteria > Actinomycetota > Amycolatopsis) (part 1 of 3)
Projected from a reference pathway through KEGG orthologs, so not all of it need apply to this organism.

[Reaction sequence 1]
1) beta-D-Glucose 6-phosphate <=> D-Glucono-1,5-lactone 6-phosphate. beta-D-Glucose 6-phosphate + NADP+ <=> D-Glucono-1,5-lactone 6-phosphate + NADPH + H+ (R02736, EC 1.1.1.363, 1.1.1.49). Catalysed by glucose-6-phosphate 1-dehydrogenase: zwf (B737_2779). Alternatively: beta-D-Glucose 6-phosphate + NAD+ <=> D-Glucono-1,5-lactone 6-phosphate + NADH + H+ (R10907, EC 1.1.1.363). Catalysed by glucose-6-phosphate 1-dehydrogenase: zwf.
2) D-Glucono-1,5-lactone 6-phosphate <=> 6-Phospho-D-gluconate. D-Glucono-1,5-lactone 6-phosphate + H2O <=> 6-Phospho-D-gluconate (R02035, EC 3.1.1.31). Catalysed by 6-phosphogluconolactonase: pgl (B737_2777); 6-phosphogluconolactonase: B737_5981, B737_8934.
3) 6-Phospho-D-gluconate <=> D-Ribulose 5-phosphate. 6-Phospho-D-gluconate + NADP+ <=> D-Ribulose 5-phosphate + CO2 + NADPH + H+ (R01528, EC 1.1.1.44). Catalysed by 6-phosphogluconate dehydrogenase: gnd (B737_0003), gnd (B737_0395). Alternatively: 6-Phospho-D-gluconate + NAD+ <=> D-Ribulose 5-phosphate + CO2 + NADH + H+ (R10221, EC 1.1.1.343). Catalysed by 6-phosphogluconate dehydrogenase: gnd.
4) D-Ribulose 5-phosphate <=> D-Xylulose 5-phosphate (R01529, EC 5.1.3.1). Catalysed by ribulose-phosphate 3-epimerase: rpe (B737_2744).
5) From the product of step 3: D-Ribulose 5-phosphate <=> D-Ribose 5-phosphate. D-Ribose 5-phosphate <=> D-Ribulose 5-phosphate (R01056, EC 5.3.1.6). Catalysed by ribose 5-phosphate isomerase B: rpiB (B737_6709).
6) D-Ribose 5-phosphate + D-Xylulose 5-phosphate <=> Sedoheptulose 7-phosphate + D-Glyceraldehyde 3-phosphate. Sedoheptulose 7-phosphate + D-Glyceraldehyde 3-phosphate <=> D-Ribose 5-phosphate + D-Xylulose 5-phosphate (R01641, EC 2.2.1.1). Catalysed by transketolase: B737_0650, B737_0651, B737_2238, B737_2239, tktA (B737_2782).
7) Sedoheptulose 7-phosphate + D-Glyceraldehyde 3-phosphate <=> D-Erythrose 4-phosphate + D-Fructose 6-phosphate (R08575, EC 2.2.1.2). Catalysed by transaldolase: talA (B737_2781).
8) D-Erythrose 4-phosphate + D-Xylulose 5-phosphate <=> D-Fructose 6-phosphate + D-Glyceraldehyde 3-phosphate. D-Fructose 6-phosphate + D-Glyceraldehyde 3-phosphate <=> D-Erythrose 4-phosphate + D-Xylulose 5-phosphate (R01067, EC 2.2.1.1). Catalysed by transketolase: B737_0650, B737_0651, B737_2238, B737_2239, tktA.
9) D-Fructose 6-phosphate <=> alpha-D-Glucose 6-phosphate. alpha-D-Glucose 6-phosphate <=> D-Fructose 6-phosphate (R13199, EC 5.3.1.9). Catalysed by glucose-6-phosphate isomerase: pgi (B737_2780).
10) alpha-D-Glucose 6-phosphate <=> beta-D-Glucose 6-phosphate (R02739, EC 5.3.1.9). Catalysed by glucose-6-phosphate isomerase: pgi.

[Reaction sequence 2 (genes listed for only part of it)]
1) L-Lysine <=> 5-Aminopentanamide. L-Lysine + Oxygen <=> 5-Aminopentanamide + CO2 + H2O (R00449, EC 1.13.12.2). Catalysed by lysine 2-monooxygenase: B737_6839.
2) 5-Aminopentanamide <=> 5-Aminopentanoate. 5-Aminopentanamide + H2O <=> 5-Aminopentanoate + Ammonia (R02273, EC 3.5.1.30). Catalysed by 5-aminopentanamidase: B737_6838.
3) 5-Aminopentanoate <=> 5-Oxopentanoate. 5-Aminopentanoate + 2-Oxoglutarate <=> 5-Oxopentanoate + L-Glutamate (R02274, EC 2.6.1.48). Catalysed by 4-aminobutyrate aminotransferase / (S)-3-amino-2-methylpropionate transaminase / 5-aminovalerate transaminase: gabT (B737_1190).
4) 5-Oxopentanoate <=> Glutarate. 5-Oxopentanoate + NAD+ + H2O <=> Glutarate + NADH + H+ (R02401, EC 1.2.1.20). Catalysed by succinate-semialdehyde dehydrogenase / glutarate-semialdehyde dehydrogenase: gabD (B737_2449), gabD (B737_3795), gabD (B737_4062), gabD (B737_5834), gabD (B737_7759).
5) Glutarate + 2-Oxoglutarate <=> (S)-2-Hydroxyglutarate + Succinate. Reaction R12216. No gene is listed for this step.
6) (S)-2-Hydroxyglutarate <=> 2-Oxoglutarate. (S)-2-Hydroxyglutarate + Quinone <=> 2-Oxoglutarate + Hydroquinone (R12217, EC 1.1.5.13). Catalysed by (S)-2-hydroxyglutarate dehydrogenase: B737_0191.
7) From the product of step 4: Glutarate <=> Glutaryl-CoA. Glutarate + Succinyl-CoA <=> Glutaryl-CoA + Succinate (R13035, EC 2.8.3.-). Catalysed by glutaryl-CoA transferase: B737_7164.
8) Glutaryl-CoA <=> Crotonoyl-CoA. Glutaryl-CoA + Electron-transferring flavoprotein <=> Crotonoyl-CoA + Reduced electron-transferring flavoprotein + CO2 (R02488, EC 1.3.8.6). Catalysed by glutaryl-CoA dehydrogenase: gcdH (B737_2242), gcdH (B737_6279), gcdH (B737_6375).
9) Crotonoyl-CoA <=> (S)-3-Hydroxybutanoyl-CoA. (S)-3-Hydroxybutanoyl-CoA <=> Crotonoyl-CoA + H2O (R03026, EC 4.2.1.17). Catalysed by enoyl-CoA hydratase: paaG (B737_0541), paaG (B737_1604); 3-hydroxyacyl-CoA dehydrogenase / enoyl-CoA hydratase / 3-hydroxybutyryl-CoA epimerase: fadB (B737_7775).
10) (S)-3-Hydroxybutanoyl-CoA <=> Acetoacetyl-CoA. (S)-3-Hydroxybutanoyl-CoA + NAD+ <=> Acetoacetyl-CoA + NADH + H+ (R01975, EC 1.1.1.35). Catalysed by 3-hydroxyacyl-CoA dehydrogenase / enoyl-CoA hydratase / 3-hydroxybutyryl-CoA epimerase: fadB.
11) Acetoacetyl-CoA <=> Acetyl-CoA. 2 Acetyl-CoA <=> CoA + Acetoacetyl-CoA (R00238, EC 2.3.1.16, 2.3.1.9). Catalysed by acetyl-CoA C-acetyltransferase: atoB (B737_1569), atoB (B737_2523), atoB (B737_2528), atoB (B737_3343), atoB (B737_3791), atoB (B737_6848), atoB (B737_7091), atoB (B737_7776), atoB (B737_7987), atoB (B737_9098); acetyl-CoA acyltransferase: atoB (B737_2523), atoB (B737_3343), atoB (B737_3791), fadA (B737_2604), fadA (B737_3810), fadA (B737_4558), fadA (B737_7081).

[Reaction sequence 3 (genes listed for only part of it)]
1) trans-Cinnamate <=> cis-3-(3-Carboxyethenyl)-3,5-cyclohexadiene-1,2-diol. trans-Cinnamate + Oxygen + NADH + H+ <=> cis-3-(3-Carboxyethenyl)-3,5-cyclohexadiene-1,2-diol + NAD+ (R06783, EC 1.14.12.19). Catalysed by 3-phenylpropionate/trans-cinnamate dioxygenase ferredoxin reductase component: hcaD (B737_0392), B737_1818, B737_4329; 3-phenylpropionate/trans-cinnamate dioxygenase ferredoxin component: hcaC (B737_7450), hcaC (B737_7875).
2) cis-3-(3-Carboxyethenyl)-3,5-cyclohexadiene-1,2-diol <=> trans-2,3-Dihydroxycinnamate. Reaction R06785. No gene is listed for this step.
3) From the substrate of step 1: trans-Cinnamate => trans-3-Hydroxycinnamate. Reaction R06781. No gene is listed for this step.
4) trans-3-Hydroxycinnamate <=> trans-2,3-Dihydroxycinnamate. trans-3-Hydroxycinnamate + Oxygen + NADH + H+ <=> trans-2,3-Dihydroxycinnamate + H2O + NAD+ (R06787, EC 1.14.13.127). Catalysed by 3-(3-hydroxy-phenyl)propionate hydroxylase: mhpA (B737_5286).
5) trans-2,3-Dihydroxycinnamate <=> 2-Hydroxy-6-ketononatrienedioate. trans-2,3-Dihydroxycinnamate + Oxygen <=> 2-Hydroxy-6-ketononatrienedioate (R06788, EC 1.13.11.16). Catalysed by 2,3-dihydroxyphenylpropionate 1,2-dioxygenase: mhpB (B737_5632).
6) 2-Hydroxy-6-ketononatrienedioate <=> 2-Hydroxy-2,4-pentadienoate. 2-Hydroxy-6-ketononatrienedioate + H2O <=> 2-Hydroxy-2,4-pentadienoate + Fumarate (R06789, EC 3.7.1.14). Catalysed by 2-hydroxy-6-oxonona-2,4-dienedioate hydrolase: mhpC (B737_5631).
7) 2-Hydroxy-2,4-pentadienoate <=> 4-Hydroxy-2-oxopentanoate. 2-Hydroxy-2,4-pentadienoate + H2O <=> 4-Hydroxy-2-oxopentanoate (R02601, EC 4.2.1.80). Catalysed by 2-keto-4-pentenoate hydratase: B737_8493.
8) 4-Hydroxy-2-oxopentanoate <=> Acetaldehyde. Acetaldehyde + Pyruvate <=> 4-Hydroxy-2-oxopentanoate (R00750, EC 4.1.3.39). Catalysed by 4-hydroxy 2-oxovalerate aldolase: mhpE (B737_4170).
9) Acetaldehyde <=> Acetyl-CoA. Acetaldehyde + CoA + NAD+ <=> Acetyl-CoA + NADH + H+ (R00228, EC 1.2.1.10). Catalysed by acetaldehyde dehydrogenase: mhpF (B737_4169).

[Reaction sequence 4]
1) L-Aspartate <=> 4-Phospho-L-aspartate. ATP + L-Aspartate <=> ADP + 4-Phospho-L-aspartate (R00480, EC 2.7.2.4). Catalysed by aspartate kinase: lysC (B737_8749).
2) 4-Phospho-L-aspartate <=> L-Aspartate 4-semialdehyde. L-Aspartate 4-semialdehyde + Orthophosphate + NADP+ <=> 4-Phospho-L-aspartate + NADPH + H+ (R02291, EC 1.2.1.11). Catalysed by aspartate-semialdehyde dehydrogenase: asd (B737_8748).
3) L-Aspartate 4-semialdehyde <=> L-2,4-Diaminobutanoate. L-Glutamate + L-Aspartate 4-semialdehyde <=> 2-Oxoglutarate + L-2,4-Diaminobutanoate (R06977, EC 2.6.1.76). Catalysed by diaminobutyrate-2-oxoglutarate transaminase: ectB (B737_8466).
4) L-2,4-Diaminobutanoate <=> N(gamma)-Acetyldiaminobutyrate. L-2,4-Diaminobutanoate + Acetyl-CoA <=> N(gamma)-Acetyldiaminobutyrate + CoA (R06978, EC 2.3.1.178). Catalysed by L-2,4-diaminobutyric acid acetyltransferase: ectA (B737_8467).
5) N(gamma)-Acetyldiaminobutyrate <=> Ectoine. N(gamma)-Acetyldiaminobutyrate <=> H2O + Ectoine (R06979, EC 4.2.1.108). Catalysed by L-ectoine synthase: ectC (B737_8465).

[Reaction sequence 5]
1) beta-D-Glucose 6-phosphate <=> D-Glucono-1,5-lactone 6-phosphate. Reaction R02736 (zwf), as in step 1 of reaction sequence 1.
2) D-Glucono-1,5-lactone 6-phosphate <=> 6-Phospho-D-gluconate. Reaction R02035 (pgl, B737_5981, B737_8934), as in step 2 of reaction sequence 1.
3) 6-Phospho-D-gluconate <=> 2-Dehydro-3-deoxy-6-phospho-D-gluconate. 6-Phospho-D-gluconate <=> 2-Dehydro-3-deoxy-6-phospho-D-gluconate + H2O (R02036, EC 4.2.1.12). Catalysed by phosphogluconate dehydratase: edd (B737_2324).
4) 2-Dehydro-3-deoxy-6-phospho-D-gluconate <=> D-Glyceraldehyde 3-phosphate + Pyruvate (R05605, EC 4.1.2.14). Catalysed by 2-dehydro-3-deoxyphosphogluconate aldolase / (4S)-4-hydroxy-2-oxoglutarate aldolase: eda (B737_2323), eda (B737_7603).

[Reaction sequence 6]
1) Sulfate <=> Adenylyl sulfate. ATP + Sulfate <=> Diphosphate + Adenylyl sulfate (R00529, EC 2.7.7.4). Catalysed by bifunctional enzyme CysN/CysC: cysC (B737_2817); sulfate adenylyltransferase subunit 1: cysN (B737_6561); sulfate adenylyltransferase subunit 2: cysD (B737_2818), cysD (B737_6560).
2) Adenylyl sulfate <=> 3'-Phosphoadenylyl sulfate. ATP + Adenylyl sulfate <=> ADP + 3'-Phosphoadenylyl sulfate (R00509, EC 2.7.1.25). Catalysed by bifunctional enzyme CysN/CysC: cysC.
3) 3'-Phosphoadenylyl sulfate <=> Sulfite. Thioredoxin + 3'-Phosphoadenylyl sulfate <=> Thioredoxin disulfide + Sulfite + Adenosine 3',5'-bisphosphate (R02021, EC 1.8.4.8). Catalysed by phosphoadenosine phosphosulfate reductase: cysH (B737_6559).
4) Sulfite <=> Hydrogen sulfide. Hydrogen sulfide + 6 Oxidized ferredoxin + 3 H2O <=> Sulfite + 6 Reduced ferredoxin + 6 H+ (R00859, EC 1.8.7.1). Catalysed by sulfite reductase (ferredoxin): nirA (B737_6557).

[Reaction sequence 7 (genes listed for only part of it)]
1) CO2 + D-Ribulose 1,5-bisphosphate <=> 3-Phospho-D-glycerate. Reaction R00024. No gene is listed for this step.
2) 3-Phospho-D-glycerate <=> 3-Phospho-D-glyceroyl phosphate. ATP + 3-Phospho-D-glycerate <=> ADP + 3-Phospho-D-glyceroyl phosphate (R01512, EC 2.7.2.3). Catalysed by phosphoglycerate kinase: pgk (B737_2772).
3) 3-Phospho-D-glyceroyl phosphate <=> D-Glyceraldehyde 3-phosphate. D-Glyceraldehyde 3-phosphate + Orthophosphate + NAD+ <=> 3-Phospho-D-glyceroyl phosphate + NADH + H+ (R01061, EC 1.2.1.12). Catalysed by glyceraldehyde 3-phosphate dehydrogenase (phosphorylating): gapA (B737_2771).
4) D-Glyceraldehyde 3-phosphate <=> Glycerone phosphate (R01015, EC 5.3.1.1). Catalysed by triosephosphate isomerase (TIM): tpiA (B737_2773).
5) D-Glyceraldehyde 3-phosphate + Glycerone phosphate <=> D-Fructose 1,6-bisphosphate. D-Fructose 1,6-bisphosphate <=> Glycerone phosphate + D-Glyceraldehyde 3-phosphate (R01068, EC 4.1.2.13). Catalysed by fructose-bisphosphate aldolase, class II: fbaA (B737_3877), fbaA (B737_8974).
6) D-Fructose 1,6-bisphosphate <=> D-Fructose 6-phosphate. D-Fructose 1,6-bisphosphate + H2O <=> D-Fructose 6-phosphate + Orthophosphate (R00762, EC 3.1.3.11). Catalysed by fructose-1,6-bisphosphatase II: glpX (B737_7939).
7) D-Fructose 6-phosphate + D-Glyceraldehyde 3-phosphate <=> D-Erythrose 4-phosphate + D-Xylulose 5-phosphate. Reaction R01067 (B737_0650, B737_0651, B737_2238, B737_2239, tktA), as in step 8 of reaction sequence 1.
8) D-Erythrose 4-phosphate + Glycerone phosphate <=> Sedoheptulose 1,7-bisphosphate. Sedoheptulose 1,7-bisphosphate <=> Glycerone phosphate + D-Erythrose 4-phosphate (R01829, EC 4.1.2.13). Catalysed by fructose-bisphosphate aldolase, class II: fbaA.
9) From the product of step 7: D-Erythrose 4-phosphate + D-Fructose 6-phosphate <=> Sedoheptulose 7-phosphate + D-Glyceraldehyde 3-phosphate. Reaction R08575 (talA), as in step 7 of reaction sequence 1.
10) From the product of step 8: Sedoheptulose 1,7-bisphosphate <=> Sedoheptulose 7-phosphate. Reaction R01845. No gene is listed for this step.
11) Sedoheptulose 7-phosphate + D-Glyceraldehyde 3-phosphate <=> D-Ribose 5-phosphate + D-Xylulose 5-phosphate. Reaction R01641 (B737_0650, B737_0651, B737_2238, B737_2239, tktA), as in step 6 of reaction sequence 1.
12) D-Ribose 5-phosphate <=> D-Ribulose 5-phosphate. Reaction R01056 (rpiB), as in step 5 of reaction sequence 1.
13) From the product of step 11: D-Xylulose 5-phosphate <=> D-Ribulose 5-phosphate. Reaction R01529 (rpe), as in step 4 of reaction sequence 1.
14) D-Ribulose 5-phosphate <=> D-Ribulose 1,5-bisphosphate. Reaction R01523. No gene is listed for this step.

[Reaction sequence 8 (genes listed for only part of it)]
1) Oxaloacetate + Acetyl-CoA <=> Citrate. Citrate + CoA <=> Acetyl-CoA + H2O + Oxaloacetate (R00351, EC 2.3.3.1). Catalysed by citrate synthase: gltA (B737_4794), gltA (B737_8298), gltA (B737_8323).
2) Citrate <=> cis-Aconitate. Citrate <=> cis-Aconitate + H2O (R01325, EC 4.2.1.3). Catalysed by aconitate hydratase A / 2-methylisocitrate dehydratase: acnA (B737_4896).
3) cis-Aconitate <=> Isocitrate. Isocitrate <=> cis-Aconitate + H2O (R01900, EC 4.2.1.3). Catalysed by aconitate hydratase A / 2-methylisocitrate dehydratase: acnA.
4) Isocitrate <=> Oxalosuccinate. Isocitrate + NADP+ <=> Oxalosuccinate + NADPH + H+ (R01899, EC 1.1.1.42). Catalysed by isocitrate dehydrogenase: icd (B737_0832).
5) Oxalosuccinate <=> 2-Oxoglutarate. Oxalosuccinate <=> 2-Oxoglutarate + CO2 (R00268, EC 1.1.1.42). Catalysed by isocitrate dehydrogenase: icd.
6) 2-Oxoglutarate <=> L-Glutamate. L-Glutamate + NADP+ + H2O <=> 2-Oxoglutarate + Ammonia + NADPH + H+ (R00248, EC 1.4.1.13, 1.4.1.3). Catalysed by glutamate dehydrogenase (NAD(P)+): B737_1339, B737_4908; glutamate synthase (NADPH) large chain: gltB (B737_2281), gltB (B737_6928); glutamate synthase (NADPH) small chain: gltD (B737_2282), gltD (B737_6929).
7) L-Glutamate <=> L-threo-3-Methylaspartate. L-threo-3-Methylaspartate <=> L-Glutamate (R00262, EC 5.4.99.1). Catalysed by methylaspartate mutase sigma subunit: B737_4690, B737_4738; methylaspartate mutase epsilon subunit: B737_4691, B737_4739.
8) L-threo-3-Methylaspartate <=> Mesaconate. Reaction R03696. No gene is listed for this step.
9) Mesaconate <=> 2-Methylfumaryl-CoA. Reaction R10904. No gene is listed for this step.
10) 2-Methylfumaryl-CoA <=> L-erythro-3-Methylmalyl-CoA. Reaction R05076. No gene is listed for this step.
11) L-erythro-3-Methylmalyl-CoA <=> Glyoxylate. Propanoyl-CoA + Glyoxylate <=> L-erythro-3-Methylmalyl-CoA (R00934, EC 4.1.3.24). Catalysed by malyl-CoA/(S)-citramalyl-CoA lyase: citE (B737_0077).
12) Glyoxylate + Acetyl-CoA <=> L-Malyl-CoA. L-Malyl-CoA <=> Acetyl-CoA + Glyoxylate (R00473, EC 4.1.3.24). Catalysed by malyl-CoA/(S)-citramalyl-CoA lyase: citE.
13) L-Malyl-CoA <=> (S)-Malate. Reaction R10612. No gene is listed for this step.
14) (S)-Malate <=> Oxaloacetate. (S)-Malate + NAD+ <=> Oxaloacetate + NADH + H+ (R00342, EC 1.1.1.37). Catalysed by malate dehydrogenase: mdh (B737_4584).

[Reaction sequence 9 (genes listed for only part of it)]
1) Acetyl-CoA <=> Pyruvate. 2 Reduced ferredoxin + Acetyl-CoA + CO2 + 2 H+ <=> 2 Oxidized ferredoxin + Pyruvate + CoA (R01196, EC 1.2.7.11). Catalysed by 2-oxoglutarate/2-oxoacid ferredoxin oxidoreductase subunit alpha: korA (B737_0540); 2-oxoglutarate/2-oxoacid ferredoxin oxidoreductase subunit beta: korB (B737_0539).
2) Pyruvate <=> Phosphoenolpyruvate. Reaction R00199 or R00206. No gene is listed for this step.
3) Phosphoenolpyruvate <=> Oxaloacetate. Reaction R00345. No gene is listed for this step.
- Alternative to steps 2-3: Pyruvate <=> Oxaloacetate. ATP + Pyruvate + HCO3- <=> ADP + Orthophosphate + Oxaloacetate (R00344, EC 6.4.1.1). Catalysed by pyruvate carboxylase: pyc (B737_1749).
4) Oxaloacetate <=> (S)-Malate. Reaction R00342 (mdh), as in step 14 of reaction sequence 8.
5) (S)-Malate <=> Fumarate. (S)-Malate <=> Fumarate + H2O (R01082, EC 4.2.1.2). Catalysed by fumarate hydratase, class I: B737_2540; fumarate hydratase subunit alpha: fumA (B737_7168); fumarate hydratase subunit beta: fumB (B737_7169); fumarate hydratase, class II: fumC (B737_7942).
6) Fumarate <=> Succinate. Quinone + Succinate <=> Hydroquinone + Fumarate (R02164, EC 1.3.5.1). Catalysed by succinate dehydrogenase flavoprotein subunit: sdhA (B737_0849), sdhA (B737_2327), sdhA (B737_3185); succinate dehydrogenase iron-sulfur subunit: sdhB (B737_0848), sdhB (B737_2328), sdhB (B737_3186); succinate dehydrogenase cytochrome b subunit: sdhC (B737_0851), sdhC (B737_3184); succinate dehydrogenase membrane anchor subunit: sdhD (B737_0850).
7) Succinate <=> Succinyl-CoA. ATP + Succinate + CoA <=> ADP + Orthophosphate + Succinyl-CoA (R00405, EC 6.2.1.5). Catalysed by succinyl-CoA synthetase alpha subunit: sucD (B737_0802), sucD (B737_4514); succinyl-CoA synthetase beta subunit: sucC (B737_0801), sucC (B737_4515).
8) Succinyl-CoA <=> 2-Oxoglutarate. 2 Reduced ferredoxin + Succinyl-CoA + CO2 + 2 H+ <=> 2 Oxidized ferredoxin + 2-Oxoglutarate + CoA (R01197, EC 1.2.7.11, 1.2.7.3). Catalysed by 2-oxoglutarate/2-oxoacid ferredoxin oxidoreductase subunit alpha: korA; 2-oxoglutarate/2-oxoacid ferredoxin oxidoreductase subunit beta: korB.
9) 2-Oxoglutarate <=> Isocitrate. Isocitrate + NADP+ <=> 2-Oxoglutarate + CO2 + NADPH + H+ (R00267, EC 1.1.1.42). Catalysed by isocitrate dehydrogenase: icd.
10) Isocitrate <=> cis-Aconitate. Reaction R01900 (acnA), as in step 3 of reaction sequence 8.
11) cis-Aconitate <=> Citrate. Reaction R01325 (acnA), as in step 2 of reaction sequence 8.
12) Citrate <=> (3S)-Citryl-CoA. Reaction R01322. No gene is listed for this step.
13) (3S)-Citryl-CoA <=> Oxaloacetate + Acetyl-CoA. Reaction R00354. No gene is listed for this step.

[Reaction sequence 10 (genes listed for only part of it)]
1) Catechol <=> 2-Hydroxymuconate semialdehyde. Catechol + Oxygen <=> 2-Hydroxymuconate semialdehyde (R00816, EC 1.13.11.2). Catalysed by catechol 2,3-dioxygenase: B737_7202.
2) 2-Hydroxymuconate semialdehyde <=> 2-Hydroxymuconate. Reaction R02762. No gene is listed for this step.
3) 2-Hydroxymuconate <=> gamma-Oxalocrotonate (R03966, EC 5.3.2.6). Catalysed by 4-oxalocrotonate tautomerase: B737_8724.
4) gamma-Oxalocrotonate <=> 2-Hydroxy-2,4-pentadienoate. gamma-Oxalocrotonate <=> 2-Hydroxy-2,4-pentadienoate + CO2 (R02602, EC 4.1.1.77). Catalysed by 2-oxo-3-hexenedioate decarboxylase: B737_8492.
5) 2-Hydroxy-2,4-pentadienoate <=> 4-Hydroxy-2-oxopentanoate. Reaction R02601 (B737_8493), as in step 7 of reaction sequence 3.
6) 4-Hydroxy-2-oxopentanoate <=> Pyruvate + Acetaldehyde. Reaction R00750 (mhpE), as in step 8 of reaction sequence 3.
7) Acetaldehyde <=> Acetyl-CoA. Reaction R00228 (mhpF), as in step 9 of reaction sequence 3.
8) New starting compound: 4-Methylcatechol <=> 2-Hydroxy-5-methyl-cis,cis-muconic semialdehyde. 4-Methylcatechol + Oxygen <=> 2-Hydroxy-5-methyl-cis,cis-muconic semialdehyde (R05295, EC 1.13.11.2). Catalysed by catechol 2,3-dioxygenase: B737_7202.
9) 2-Hydroxy-5-methyl-cis,cis-muconic semialdehyde <=> 2-Hydroxy-5-methyl-cis,cis-muconate. Reaction R05353. No gene is listed for this step.
10) 2-Hydroxy-5-methyl-cis,cis-muconate <=> 2-Oxo-5-methyl-cis-muconate (R05389, EC 5.3.2.6). Catalysed by 4-oxalocrotonate tautomerase: B737_8724.
11) 2-Oxo-5-methyl-cis-muconate <=> 2-Hydroxy-cis-hex-2,4-dienoate. 2-Oxo-5-methyl-cis-muconate <=> 2-Hydroxy-cis-hex-2,4-dienoate + CO2 (R05374, EC 4.1.1.77). Catalysed by 2-oxo-3-hexenedioate decarboxylase: B737_8492.
12) 2-Hydroxy-cis-hex-2,4-dienoate <=> 4-Hydroxy-2-oxohexanoic acid. Reaction R05864. No gene is listed for this step.
13) 4-Hydroxy-2-oxohexanoic acid <=> Pyruvate + Propanal. Reaction R05298. No gene is listed for this step.
14) Propanal <=> Propanoyl-CoA. Reaction R09097. No gene is listed for this step.

[Reaction sequence 11]
1) Phenylacetic acid <=> Phenylacetyl-CoA. ATP + Phenylacetic acid + CoA <=> AMP + Diphosphate + Phenylacetyl-CoA (R02539, EC 6.2.1.30). Catalysed by phenylacetate-CoA ligase: paaK (B737_1552), paaK (B737_3776).
2) Phenylacetyl-CoA <=> 2-(1,2-Epoxy-1,2-dihydrophenyl)acetyl-CoA. Phenylacetyl-CoA + Oxygen + NADPH + H+ <=> 2-(1,2-Epoxy-1,2-dihydrophenyl)acetyl-CoA + H2O + NADP+ (R09838, EC 1.14.13.149). Catalysed by ring-1,2-phenylacetyl-CoA epoxidase subunit PaaA: paaA (B737_1555); ring-1,2-phenylacetyl-CoA epoxidase subunit PaaB: paaB (B737_1556); ring-1,2-phenylacetyl-CoA epoxidase subunit PaaC: paaC (B737_1557); ring-1,2-phenylacetyl-CoA epoxidase subunit PaaD: paaD (B737_1558); ring-1,2-phenylacetyl-CoA epoxidase subunit PaaE: paaE (B737_1560).
3) 2-(1,2-Epoxy-1,2-dihydrophenyl)acetyl-CoA <=> 2-Oxepin-2(3H)-ylideneacetyl-CoA (R09837, EC 5.3.3.18). Catalysed by 2-(1,2-epoxy-1,2-dihydrophenyl)acetyl-CoA isomerase: paaG (B737_1056), paaG (B737_3096), paaG (B737_8270).
4) 2-Oxepin-2(3H)-ylideneacetyl-CoA <=> 3-Oxo-5,6-dehydrosuberyl-CoA semialdehyde. 2-Oxepin-2(3H)-ylideneacetyl-CoA + H2O <=> 3-Oxo-5,6-dehydrosuberyl-CoA semialdehyde (R09836, EC 3.3.2.12). Catalysed by oxepin-CoA hydrolase / 3-oxo-5,6-dehydrosuberyl-CoA semialdehyde dehydrogenase: paaZ (B737_1554).
5) 3-Oxo-5,6-dehydrosuberyl-CoA semialdehyde <=> 3-Oxo-5,6-dehydrosuberyl-CoA. 3-Oxo-5,6-dehydrosuberyl-CoA semialdehyde + NADP+ + H2O <=> 3-Oxo-5,6-dehydrosuberyl-CoA + NADPH + H+ (R09820, EC 1.2.1.91). Catalysed by oxepin-CoA hydrolase / 3-oxo-5,6-dehydrosuberyl-CoA semialdehyde dehydrogenase: paaZ.
6) 3-Oxo-5,6-dehydrosuberyl-CoA <=> 5-Carboxy-2-pentenoyl-CoA. 3-Oxo-5,6-dehydrosuberyl-CoA + CoA <=> 5-Carboxy-2-pentenoyl-CoA + Acetyl-CoA (R09839, EC 2.3.1.223). Catalysed by 2-(1,2-epoxy-1,2-dihydrophenyl)acetyl-CoA isomerase: paaG.
7) 5-Carboxy-2-pentenoyl-CoA <=> (3S)-3-Hydroxyadipyl-CoA. 5-Carboxy-2-pentenoyl-CoA + H2O <=> (3S)-3-Hydroxyadipyl-CoA (R06942, EC 4.2.1.17). Catalysed by enoyl-CoA hydratase: paaG; 3-hydroxyacyl-CoA dehydrogenase / enoyl-CoA hydratase / 3-hydroxybutyryl-CoA epimerase: fadB.
8) (3S)-3-Hydroxyadipyl-CoA <=> 3-Oxoadipyl-CoA. (3S)-3-Hydroxyadipyl-CoA + NAD+ <=> 3-Oxoadipyl-CoA + NADH + H+ (R06941, EC 1.1.1.157, 1.1.1.35). Catalysed by 3-hydroxybutyryl-CoA dehydrogenase: paaH (B737_4012), paaH (B737_4706), paaH (B737_7170), paaH (B737_7628), paaH (B737_8803), paaH (B737_8890); 3-hydroxyacyl-CoA dehydrogenase / enoyl-CoA hydratase / 3-hydroxybutyryl-CoA epimerase: fadB.
9) 3-Oxoadipyl-CoA <=> Succinyl-CoA. Succinyl-CoA + Acetyl-CoA <=> CoA + 3-Oxoadipyl-CoA (R00829, EC 2.3.1.16). Catalysed by acetyl-CoA acyltransferase: atoB, fadA.

[Reaction sequence 12]
1) 5-Amino-6-(1-D-ribitylamino)uracil <=> 5-Amino-5-(4-hydroxybenzyl)-6-(D-ribitylimino)-5,6-dihydrouracil. 5-Amino-6-(1-D-ribitylamino)uracil + L-Tyrosine + S-Adenosyl-L-methionine <=> 5-Amino-5-(4-hydroxybenzyl)-6-(D-ribitylimino)-5,6-dihydrouracil + Iminoglycine + L-Methionine + 5'-Deoxyadenosine (R12161, EC 2.5.1.147). Catalysed by FO synthase: fbiC (B737_6798).
2) 5-Amino-5-(4-hydroxybenzyl)-6-(D-ribitylimino)-5,6-dihydrouracil <=> 7,8-Didemethyl-8-hydroxy-5-deazariboflavin. 5-Amino-5-(4-hydroxybenzyl)-6-(D-ribitylimino)-5,6-dihydrouracil + S-Adenosyl-L-methionine <=> 7,8-Didemethyl-8-hydroxy-5-deazariboflavin + Ammonia + L-Methionine + 5'-Deoxyadenosine (R12162, EC 4.3.1.32). Catalysed by FO synthase: fbiC.
3) New starting compound: (2S)-2-Phospholactate <=> (2S)-Lactyl-2-diphospho-5'-guanosine. (2S)-2-Phospholactate + GTP <=> (2S)-Lactyl-2-diphospho-5'-guanosine + Diphosphate (R09397, EC 2.7.7.68). Catalysed by 2-phospho-L-lactate/phosphoenolpyruvate guanylyltransferase: B737_1717.
4) (2S)-Lactyl-2-diphospho-5'-guanosine + 7,8-Didemethyl-8-hydroxy-5-deazariboflavin <=> Coenzyme F420-0. 7,8-Didemethyl-8-hydroxy-5-deazariboflavin + (2S)-Lactyl-2-diphospho-5'-guanosine <=> Coenzyme F420-0 + GMP (R09398, EC 2.7.8.28). Catalysed by LPPG:FO 2-phospho-L-lactate transferase: cofD (B737_1020).
5) Coenzyme F420-0 <=> Coenzyme F420-1. Coenzyme F420-0 + GTP + L-Glutamate <=> Coenzyme F420-1 + GDP + Orthophosphate (R09399, EC 6.3.2.31). Catalysed by dehydro coenzyme F420 reductase / coenzyme F420-0:L-glutamate ligase / coenzyme F420-1:gamma-L-glutamate ligase: B737_1019.
6) Coenzyme F420-1 <=> Coenzyme F420. Coenzyme F420-1 + GTP + L-Glutamate <=> Coenzyme F420 + GDP + Orthophosphate (R09400, EC 6.3.2.34). Catalysed by dehydro coenzyme F420 reductase / coenzyme F420-0:L-glutamate ligase / coenzyme F420-1:gamma-L-glutamate ligase: B737_1019.

[Reaction sequence 13 (genes listed for only part of it)]
1) p-Xylene <=> 4-Methylbenzyl alcohol. Reaction R05288. No gene is listed for this step.
2) 4-Methylbenzyl alcohol <=> p-Tolualdehyde. 4-Methylbenzyl alcohol + NAD+ <=> p-Tolualdehyde + NADH + H+ (R05282, EC 1.1.1.90). Catalysed by aryl-alcohol dehydrogenase: B737_3235.
3) p-Tolualdehyde <=> Toluate. p-Tolualdehyde + NADP+ + H2O <=> Toluate + NADPH + H+ (R05289, EC 1.2.1.28). Catalysed by benzaldehyde dehydrogenase (NAD): xylC (B737_6469).
4) New starting compound: o-Xylene <=> 2-Methylbenzyl alcohol. Reaction R05442. No gene is listed for this step.
5) 2-Methylbenzyl alcohol <=> 2-Methylbenzaldehyde. 2-Methylbenzyl alcohol + NAD+ <=> 2-Methylbenzaldehyde + NADH + H+ (R05348, EC 1.1.1.90). Catalysed by aryl-alcohol dehydrogenase: B737_3235.
6) 2-Methylbenzaldehyde <=> o-Toluate. 2-Methylbenzaldehyde + NADP+ + H2O <=> o-Toluate + NADPH + H+ (R05663, EC 1.2.1.28). Catalysed by benzaldehyde dehydrogenase (NAD): xylC.
7) New starting compound: m-Xylene <=> 3-Methylbenzyl alcohol. Reaction R05443. No gene is listed for this step.
8) 3-Methylbenzyl alcohol <=> 3-Methylbenzaldehyde. 3-Methylbenzyl alcohol + NAD+ <=> 3-Methylbenzaldehyde + NADH + H+ (R05347, EC 1.1.1.90). Catalysed by aryl-alcohol dehydrogenase: B737_3235.
9) 3-Methylbenzaldehyde <=> m-Methylbenzoate. 3-Methylbenzaldehyde + NADP+ + H2O <=> m-Methylbenzoate + NADPH + H+ (R05664, EC 1.2.1.28). Catalysed by benzaldehyde dehydrogenase (NAD): xylC.

[Reaction sequence 14]
1) Nitrate <=> Nitrite. Nitrite + Acceptor + H2O <=> Nitrate + Reduced acceptor (R00798, EC 1.7.99.-). Catalysed by assimilatory nitrate reductase electron transfer subunit: nasC (B737_1116); assimilatory nitrate reductase catalytic subunit: nasA (B737_1115).
2) Nitrite <=> Ammonia. Ammonia + 3 NAD+ + 2 H2O <=> Nitrite + 3 NADH + 3 H+ (R00787, EC 1.7.1.15). Catalysed by nitrite reductase (NADH) large subunit: nasB (B737_1118); nitrite reductase (NADH) small subunit: nasD (B737_1119).

[Reaction sequence 15 (genes listed for only part of it)]
1) Toluene <=> Benzyl alcohol. Reaction R02550. No gene is listed for this step.
2) Benzyl alcohol <=> Benzaldehyde. Benzyl alcohol + NAD+ <=> Benzaldehyde + NADH + H+ (R01763, EC 1.1.1.90). Catalysed by aryl-alcohol dehydrogenase: B737_3235.
3) Benzaldehyde <=> Benzoate. Benzaldehyde + NAD+ + H2O <=> Benzoate + NADH + H+ (R01419, EC 1.2.1.28). Catalysed by benzaldehyde dehydrogenase (NAD): xylC.

[Reaction sequence 16 (genes listed for only part of it)]
1) Catechol <=> cis,cis-Muconate. Reaction R00817. No gene is listed for this step.
2) cis,cis-Muconate <=> (S)-5-Oxo-2,5-dihydrofuran-2-acetate (R06989, EC 5.5.1.1). Catalysed by muconate cycloisomerase: B737_5011.
3) (S)-5-Oxo-2,5-dihydrofuran-2-acetate <=> 2-Oxo-2,3-dihydrofuran-5-acetate. Reaction R06990. No gene is listed for this step.
4) 2-Oxo-2,3-dihydrofuran-5-acetate <=> 3-Oxoadipate. 2-Oxo-2,3-dihydrofuran-5-acetate + H2O <=> 3-Oxoadipate (R02991, EC 3.1.1.24). Catalysed by 3-oxoadipate enol-lactonase: pcaD (B737_1849), pcaD (B737_7151), pcaD (B737_7153).

[Further reactions]
- Acetyl-CoA <=> Malonyl-CoA. ATP + Acetyl-CoA + HCO3- <=> ADP + Orthophosphate + Malonyl-CoA (R00742, EC 6.4.1.2). Catalysed by acetyl-CoA/propionyl-CoA/long-chain acyl-CoA carboxylase, biotin carboxylase, biotin carboxyl carrier protein: B737_0932.
- 3-Hydroxypropionyl-CoA <=> Propenoyl-CoA. 3-Hydroxypropionyl-CoA <=> Propenoyl-CoA + H2O (R03045, EC 4.2.1.17). Catalysed by enoyl-CoA hydratase: paaG; 3-hydroxyacyl-CoA dehydrogenase / enoyl-CoA hydratase / 3-hydroxybutyryl-CoA epimerase: fadB.

This pathway is Microbial metabolism in diverse environments - Amycolatopsis mediterranei RB.
KEGG pathway amz01120
Class: Pathway map
